Pentose and glucuronate interconversions in Azorhizobium caulinodans ORS 571
Subsystem of KBase model GCF_000010525.1, a genome-scale metabolic model of Azorhizobium caulinodans ORS 571. It holds 9 reactions and 9 genes.
The model file names no subsystems; reactions are grouped by the subsystem or pathway that their identifiers have in BiGG, VMH, KEGG or MetaCyc, so a group may be only a fragment of its pathway.

1. UTP:alpha-D-glucose-1-phosphate uridylyltransferase (rxn00213_c0), EC 2.7.7.9
   UTP + Glucose-1-phosphate <=> PPi + UDP-glucose  (cytosol)
   Genes: AZC_RS00815
   KEGG R00289

2. D-Galacturonate aldose-ketose-isomerase (rxn01457_c0), EC 5.3.1.12
   D-Galacturonate <=> D-Tagaturonate  (cytosol)
   Genes: AZC_RS17205
   KEGG R01983

3. D-Altronate:NAD+ 3-oxidoreductase (rxn01857_c0), EC 1.1.1.58
   NAD + D-Altronate <=> NADH + H+ + D-Tagaturonate  (cytosol)
   Genes: AZC_RS16920
   KEGG R02555

4. D-Xylonate hydro-lyase (rxn01753_c0), EC 4.2.1.82
   D-Xylonate => H2O + 2-Dehydro-3-deoxy-D-xylonate  (cytosol)
   Genes: AZC_RS19330
   KEGG R02429

5. 2,5-dioxopentanoate:NADP+ 5-oxidoreductase (rxn00196_c0), EC 1.2.1.26, 1.2.1.3
   H2O + NADP + 2,5-Dioxopentanoate => NADPH + 2-Oxoglutarate + 2 H+  (cytosol)
   Genes: AZC_RS13645
   KEGG R00264

6. D-altronate hydro-lyase (2-dehydro-3-deoxy-D-gluconate-forming) (rxn01122_c0), EC 4.2.1.7
   D-Altronate => H2O + 2-keto-3-deoxygluconate  (cytosol)
   Genes: AZC_RS16890 and AZC_RS17195
   KEGG R01540

7. D-Mannonate:NAD+ 5-oxidoreductase (rxn01775_c0), EC 1.1.1.57
   NAD + D-Mannonate <=> NADH + H+ + D-Fructuronate  (cytosol)
   Genes: AZC_RS17230
   KEGG R02454

8. D-glucuronate aldose-ketose-isomerase (rxn01080_c0), EC 5.3.1.12
   Glucuronate <=> D-Fructuronate  (cytosol)
   Genes: AZC_RS17205
   KEGG R01482

9. D-mannonate hydro-lyase (rxn03885_c0), EC 4.2.1.8
   D-Mannonate => H2O + 2-keto-3-deoxygluconate  (cytosol)
   Genes: AZC_RS14315
   KEGG R05606